One subsystem of Kineococcus radiotolerans SRS30216 (ModelSEED/ProjectNotebooks), a genome-scale metabolic model of Kineococcus radiotolerans SRS30216 = ATCC BAA-149: 18 reactions and 4 genes.
The model file names no subsystems; reactions are grouped by the subsystem or pathway that their identifiers have in BiGG, VMH, KEGG or MetaCyc, so a group may be only a fragment of its pathway.

1. (S)-3-Hydroxydodecanoyl-CoA hydro-lyase, EC 4.2.1.17, 4.2.1.74
   (S)-3-Hydroxydodecanoyl-CoA <-> H2O + (2E)-Dodecenoyl-CoA  (cytosol)
   Genes: peg_2768

2. (S)-3-Hydroxytetradecanoyl-CoA:NAD+ oxidoreductase, EC 1.1.1.211, 1.1.1.35
   NAD + (S)-3-Hydroxytetradecanoyl-CoA <-> 3-Oxotetradecanoyl-CoA + NADH + H+  (cytosol)
   Genes: peg_1164 or peg_2768

3. Lauroyl-CoA:acetyl-CoA C-acyltransferase, EC 2.3.1.16
   Lauroyl-CoA + Acetyl-CoA <-> 3-Oxotetradecanoyl-CoA + CoA  (cytosol)
   Genes: peg_3117

4. (S)-Hydroxyhexanoyl-CoA hydro-lyase, EC 4.2.1.-, 4.2.1.17, 4.2.1.74
   (S)-Hydroxyhexanoyl-CoA <-> (2E)-Hexenoyl-CoA + H2O  (cytosol)
   Genes: peg_2768

5. (S)-3-Hydroxyhexadecanoyl-CoA hydro-lyase, EC 4.2.1.17, 4.2.1.74
   (S)-3-Hydroxyhexadecanoyl-CoA <-> H2O + (2E)-Hexadecenoyl-CoA  (cytosol)
   Genes: peg_2768

6. (S)-Hydroxydecanoyl-CoA:NAD+ oxidoreductase, EC 1.1.1.211, 1.1.1.35
   NAD + (S)-Hydroxydecanoyl-CoA <-> NADH + H+ + 3-Oxodecanoyl-CoA  (cytosol)
   Genes: peg_1164 or peg_2768

7. Octanoyl-CoA:acetyl-CoA C-acyltransferase, EC 2.3.1.16
   Octanoyl-CoA + Acetyl-CoA <-> CoA + 3-Oxodecanoyl-CoA  (cytosol)
   Genes: peg_3117

8. Decanoyl-CoA:acetyl-CoA C-acyltransferase, EC 2.3.1.16
   Decanoyl-CoA + Acetyl-CoA <-> 3-Oxododecanoyl-CoA + CoA  (cytosol)
   Genes: peg_3117

9. (S)-3-Hydroxydodecanoyl-CoA:NAD+ oxidoreductase, EC 1.1.1.211, 1.1.1.35
   NAD + (S)-3-Hydroxydodecanoyl-CoA <-> NADH + 3-Oxododecanoyl-CoA + H+  (cytosol)
   Genes: peg_1164 or peg_2768

10. (S)-3-Hydroxytetradecanoyl-CoA hydro-lyase, EC 4.2.1.17, 4.2.1.74
   (S)-3-Hydroxytetradecanoyl-CoA <-> H2O + (2E)-Tetradecenoyl-CoA  (cytosol)
   Genes: peg_2768

11. Hexanoyl-CoA:acetyl-CoA C-acyltransferase, EC 2.3.1.16
   Hexanoyl-CoA + Acetyl-CoA <-> CoA + 3-Oxooctanoyl-CoA  (cytosol)
   Genes: peg_3117

12. (S)-Hydroxyoctanoyl-CoA:NAD+ oxidoreductase, EC 1.1.1.211, 1.1.1.35
   (S)-Hydroxyoctanoyl-CoA + NAD <-> NADH + H+ + 3-Oxooctanoyl-CoA  (cytosol)
   Genes: peg_1164 or peg_2768

13. (S)-Hydroxyoctanoyl-CoA hydro-lyase, EC 4.2.1.17, 4.2.1.74
   (S)-Hydroxyoctanoyl-CoA <-> H2O + (2E)-Octenoyl-CoA  (cytosol)
   Genes: peg_2768

14. (S)-Hydroxydecanoyl-CoA hydro-lyase, EC 4.2.1.17, 4.2.1.74
   (S)-Hydroxydecanoyl-CoA <-> H2O + (2E)-Decenoyl-CoA  (cytosol)
   Genes: peg_2768

15. (S)-Hydroxyhexanoyl-CoA:NAD+ oxidoreductase, EC 1.1.1.211, 1.1.1.35
   NAD + (S)-Hydroxyhexanoyl-CoA <-> NADH + H+ + 3-Oxohexanoyl-CoA  (cytosol)
   Genes: peg_1164 or peg_2768

16. Acetyl-CoA:acetyl-CoA C-acetyltransferase, EC 2.3.1.16, 2.3.1.9
   Acetyl-CoA + Butyryl-CoA <-> CoA + 3-Oxohexanoyl-CoA  (cytosol)
   Genes: peg_2767 or peg_3117

17. (S)-3-Hydroxyhexadecanoyl-CoA:NAD+ oxidoreductase, EC 1.1.1.211, 1.1.1.35
   NAD + (S)-3-Hydroxyhexadecanoyl-CoA <-> NADH + H+ + 3-Oxopalmitoyl-CoA  (cytosol)
   Genes: peg_1164 or peg_2768

18. myristoyl-CoA:acetylCoA C-myristoyltransferase, EC 2.3.1.155, 2.3.1.16
   Myristoyl-CoA + Acetyl-CoA <-> CoA + 3-Oxopalmitoyl-CoA  (cytosol)
   Genes: peg_3117

Subsystem: Fatty acid elongation